agita_genomic (mishakula-group/Dechloromonas_agitata_GSM): L-carnitine degradation III
Organism: an organism or community that the file does not name
4 reactions and 8 genes.

- NAD-c0 + L-Malate-c0 => CO2-c0 + Pyruvate-c0 + NADH-c0 in the cytosol. (S)-malate:NAD+ oxidoreductase (decarboxylating) (EC 1.1.1.38), encoded by NZ_KI912532_1_1171685_1172851 or NZ_KI912532_1_247494_246328. Closed in the default model.
- H2O-c0 + NADP-c0 + Acetaldehyde-c0 => 2 H+-c0 + NADPH-c0 + Acetate-c0 in the cytosol. Acetaldehyde:NADP+ oxidoreductase (EC 1.2.1.4), encoded by NZ_KI912532_1_1338042_1336594 or NZ_KI912532_1_1972421_1970919.
- H+-c0 + Oxaloacetate-c0 => CO2-c0 + Pyruvate-c0 in the cytosol. oxaloacetate carboxy-lyase (pyruvate-forming) (EC 1.1.1.40), encoded by NZ_KI912532_1_1171643_1172845 or NZ_KI912532_1_247539_246334 or NZ_KI912532_1_3464322_3464810.
- H2O-c0 + NADP-c0 + 6-Oxohexanoate <=> 2 H+-c0 + NADPH-c0 + Adipate in the cytosol. 6-Oxohexanoate:NADP oxidoreductase (EC 1.2.1.4), encoded by NZ_KI912532_1_1338042_1336603 or NZ_KI912532_1_1972421_1970919.